TEST_PS_utrecht_gapfilled_RCH2-galactose (NJPBioInfoProjects/bf768_final_project_psimiae_database): Transport, extracellular
Organism: an organism or community that the file does not name
24 reactions and 10 genes.
The model file names no subsystems; reactions are grouped by the subsystem or pathway that their identifiers have in BiGG, VMH, KEGG or MetaCyc, so a group may be only a fragment of its pathway.

- H+ [extracellular space] + Nitrite [extracellular space] <-> H+ [cytosol] + Nitrite [cytosol]. nitrite transport in via proton symport, reversible, encoded by PS417_15725.
- H+ [extracellular space] + L-Lactate [extracellular space] <-> H+ [cytosol] + L-Lactate [cytosol]. L-lactate reversible transport via proton symport, encoded by PS417_24105.
- H+ [cytosol] + Na+ [extracellular space] <-> H+ [extracellular space] + Na+ [cytosol]. Proton sodium antiport, encoded by PS417_08640 and PS417_06190 and PS417_26485 and PS417_10285 and PS417_13540.
- O2 [extracellular space] -> O2 [cytosol]. O2 transport via diffusion, no gene assigned.
- Acetate [cytosol] + H+ [cytosol] -> Acetate [extracellular space] + H+ [extracellular space]. acetate reversible transport via proton symport (EC 2.A.1.13.-), no gene assigned.
- H+ [extracellular space] + Citrate [extracellular space] <-> H+ [cytosol] + Citrate [cytosol]. Transport of citrate, extracellular (EC 2.A.1.6.-), encoded by (PS417_19370 and PS417_00520) or PS417_07230.
- Methanol [extracellular space] <-> Methanol [cytosol]. Methanol diffusion, no gene assigned.
- S-Adenosyl-L-methionine [extracellular space] + H+ [extracellular space] <-> H+ [cytosol] + S-Adenosyl-L-methionine [cytosol]. S-adenosylmethionine permease SAM3, no gene assigned.
- H+ [extracellular space] + L-Alanine [extracellular space] <-> L-Alanine [cytosol] + H+ [cytosol]. L-alanine transport in via proton symport, no gene assigned.
- L-Lysine [cytosol] + H+ [extracellular space] <-> L-Lysine [extracellular space] + H+ [cytosol]. L-lysine transport out via proton antiport reversible, no gene assigned.
- L-Phenylalanine [extracellular space] + H+ [extracellular space] <-> L-Phenylalanine [cytosol] + H+ [cytosol]. PHEt6 (EC 2.A.3.1.-), no gene assigned.
- H+ [extracellular space] + Putrescine [extracellular space] <-> H+ [cytosol] + Putrescine [cytosol]. Transport of putrescine, extracellular, no gene assigned.
- Spermidine [cytosol] + H+ [extracellular space] <-> Spermidine [extracellular space] + H+ [cytosol]. spermidine transport in via proton antiport, no gene assigned.
- H+ [extracellular space] + L-Glutamine [extracellular space] <-> L-Glutamine [cytosol] + H+ [cytosol]. L-glutamine reversible transport via proton symport, no gene assigned.
- H+ [extracellular space] + Glycine [extracellular space] <-> H+ [cytosol] + Glycine [cytosol]. glycine transport in/out via proton symport (EC 2.A.3.1.-), no gene assigned.
- H+ [extracellular space] + BIOT [extracellular space] <-> H+ [cytosol] + BIOT [cytosol]. Biotin uptake, no gene assigned.
- L-Isoleucine [extracellular space] + H+ [extracellular space] <-> L-Isoleucine [cytosol] + H+ [cytosol]. Branched chain amino acid:H+ symporter (Isoleucine), no gene assigned.
- H+ [extracellular space] + Thiamin [extracellular space] <-> H+ [cytosol] + Thiamin [cytosol]. Thiamine transporter, no gene assigned.
- L-Arginine [extracellular space] + H+ [extracellular space] <-> L-Arginine [cytosol] + H+ [cytosol]. ARGt2, no gene assigned.
- L-Cysteine [extracellular space] + H+ [extracellular space] <-> H+ [cytosol] + L-Cysteine [cytosol]. L-cysteine reversible transport via proton symport, no gene assigned.
- L-Valine [extracellular space] + H+ [extracellular space] <-> H+ [cytosol] + L-Valine [cytosol]. L-valine transport in via proton symport, no gene assigned.
- H+ [extracellular space] + PAN [extracellular space] <-> H+ [cytosol] + PAN [cytosol]. Pantothenate reversible transport via proton symport, no gene assigned.
- L-Proline [extracellular space] + H+ [extracellular space] <-> L-Proline [cytosol] + H+ [cytosol]. L-proline transport in via proton symport, no gene assigned.
- Pyruvate [cytosol] + D-fructose-6-phosphate [cytosol] -> Phosphoenolpyruvate [cytosol] + D-Fructose [extracellular space]. Fructose transport via PEP:Pyr PTS (f6p generating) (periplasm), no gene assigned.